Glycerophospholipid Metabolism in Escherichia coli (part 2 of 2)
Subsystem of Escherichia coli str. K-12 substr. MG1655 (BT287/gem_fork), a genome-scale metabolic model of Escherichia coli. It holds 246 reactions and 24 genes.

124. Phospholipase A1 (phosphatidylethanolamine, n-C16:1) (periplasm) (PLIPA1E161pp)
   H2O + Phosphatidylethanolamine (dihexadec-9enoyl, n-C16:1) -> 2-Acyl-sn-glycero-3-phosphoethanolamine (n-C16:1) + H+ + Hexadecenoate (n-C16:1)  (periplasm)
   Genes: pldA [b3821]

125. Phospholipase A1 (phosphatidylethanolamine, n-C12:0) (periplasm) (PLIPA1E120pp)
   H2O + Phosphatidylethanolamine (didodecanoyl, n-C12:0) -> 2-Acyl-sn-glycero-3-phosphoethanolamine (n-C12:0) + Dodecanoate (n-C12:0) + H+  (periplasm)
   Genes: pldA [b3821]

126. Phospholipase A1 (phosphatidylethanolamine, n-C18:1) (periplasm) (PLIPA1E181pp)
   H2O + Phosphatidylethanolamine (dioctadec-11-enoyl, n-C18:1) -> 2-Acyl-sn-glycero-3-phosphoethanolamine (n-C18:1) + H+ + Octadecenoate (n-C18:1)  (periplasm)
   Genes: pldA [b3821]

127. Phosphatidylglycerol phosphate phosphatase (periplasm, n-C14:0) (PGPP140pp)
   H2O + Phosphatidylglycerophosphate (ditetradecanoyl, n-C14:0) -> Phosphatidylglycerol (ditetradecanoyl, n-C14:0) + Phosphate  (periplasm)
   Genes: pgpA [b0418] or pgpB [b1278]

128. Phospholipase A1 (phosphatidylglycerol, n-C14:0) (periplasm) (PLIPA1G140pp)
   H2O + Phosphatidylglycerol (ditetradecanoyl, n-C14:0) -> 2-Acyl-sn-glycero-3-phosphoglycerol (n-C14:0) + H+ + Tetradecanoate (n-C14:0)  (periplasm)
   Genes: pldA [b3821]

129. Phospholipase A2 (phosphatidylglycerol, n-C14:0) (periplasm) (PLIPA2G140pp)
   H2O + Phosphatidylglycerol (ditetradecanoyl, n-C14:0) -> 1-Acyl-sn-glycero-3-phosphoglycerol (n-C14:0) + H+ + Tetradecanoate (n-C14:0)  (periplasm)
   Genes: pldA [b3821]

130. Lysophospholipase L1 (2-acylglycerophosphoglycerol, n-C14:0) (periplasm) (LPLIPAL1G140pp)
   1-Acyl-sn-glycero-3-phosphoglycerol (n-C14:0) + H2O -> Glycerophosphoglycerol + H+ + Tetradecanoate (n-C14:0)  (periplasm)
   Genes: tesA [b0494]

131. Glycerophosphodiester phosphodiesterase (Glycerophosphoglycerol) (GPDDA4pp), EC 3.1.4.46
   Glycerophosphoglycerol + H2O -> Glycerol 3-phosphate + Glycerol + H+  (periplasm)
   Genes: glpQ [b2239]

132. Cardiolipin synthase (periplasmic, n-C18:0) (CLPNS180pp)
   2 Phosphatidylglycerol (dioctadecanoyl, n-C18:0) <-> Cardiolipin (tetraoctadecanoyl, n-C18:0) + Glycerol  (periplasm)
   Genes: clsA [b1249] or clsB [b0789]

133. Cardiolipin hydrolase (periplasm, n-C18:0) (CLPNH180pp)
   Cardiolipin (tetraoctadecanoyl, n-C18:0) + H2O -> H+ + 1,2-dioctadecanoyl-sn-glycerol 3-phosphate + Phosphatidylglycerol (dioctadecanoyl, n-C18:0)  (periplasm)

134. Phosphatidate phosphatase (periplasmic, n-C18:0) (PAPA180pp)
   H2O + 1,2-dioctadecanoyl-sn-glycerol 3-phosphate -> 1,2-Diacyl-sn-glycerol (dioctadecanoyl, n-C18:0) + Phosphate  (periplasm)
   Genes: pgpB [b1278]

135. Phospholipase A2 (phosphatidate, n-C18:0) (periplasm) (PLIPA2A180pp), EC 3.1.1.4
   H2O + 1,2-dioctadecanoyl-sn-glycerol 3-phosphate -> 1-octadecanoyl-sn-glycerol 3-phosphate + H+ + Octadecanoate (n-C18:0)  (periplasm)
   Genes: pldA [b3821]

136. Lysophospholipase L1 (2-acylglycerophosphotidate, n-C18:0) (periplasm) (LPLIPAL1A180pp), EC 3.1.1.5
   1-octadecanoyl-sn-glycerol 3-phosphate + H2O -> Glycerol 3-phosphate + H+ + Octadecanoate (n-C18:0)  (periplasm)
   Genes: tesA [b0494]

137. Phospholipase A1 (phosphatidate, n-C18:0) (periplasm) (PLIPA1A180pp), EC 3.1.1.32
   H2O + 1,2-dioctadecanoyl-sn-glycerol 3-phosphate -> 2-octadecanoyl-sn-glycerol 3-phosphate + Octadecanoate (n-C18:0)  (periplasm)
   Genes: pldA [b3821]

138. Phospholipase A1 (phosphatidylglycerol, n-C18:0) (periplasm) (PLIPA1G180pp)
   H2O + Phosphatidylglycerol (dioctadecanoyl, n-C18:0) -> 2-Acyl-sn-glycero-3-phosphoglycerol (n-C18:0) + H+ + Octadecanoate (n-C18:0)  (periplasm)
   Genes: pldA [b3821]

139. Phospholipase A2 (phosphatidylglycerol, n-C18:0) (periplasm) (PLIPA2G180pp)
   H2O + Phosphatidylglycerol (dioctadecanoyl, n-C18:0) -> 1-Acyl-sn-glycero-3-phosphoglycerol (n-C18:0) + H+ + Octadecanoate (n-C18:0)  (periplasm)
   Genes: pldA [b3821]

140. Lysophospholipase L1 (2-acylglycerophosphoglycerol, n-C18:0) (periplasm) (LPLIPAL1G180pp)
   1-Acyl-sn-glycero-3-phosphoglycerol (n-C18:0) + H2O -> Glycerophosphoglycerol + H+ + Octadecanoate (n-C18:0)  (periplasm)
   Genes: tesA [b0494]

141. Cardiolipin synthase (periplasmic, n-C18:1) (CLPNS181pp)
   2 Phosphatidylglycerol (dioctadec-11-enoyl, n-C18:1) <-> Cardiolipin (tetraoctadec-11-enoyl, n-C18:1) + Glycerol  (periplasm)
   Genes: clsA [b1249] or clsB [b0789]

142. Cardiolipin hydrolase (periplasm, n-C18:1) (CLPNH181pp)
   Cardiolipin (tetraoctadec-11-enoyl, n-C18:1) + H2O -> H+ + 1,2-dioctadec-11-enoyl-sn-glycerol 3-phosphate + Phosphatidylglycerol (dioctadec-11-enoyl, n-C18:1)  (periplasm)

143. Phospholipase A1 (phosphatidate, n-C18:1) (periplasm) (PLIPA1A181pp)
   H2O + 1,2-dioctadec-11-enoyl-sn-glycerol 3-phosphate -> 2-octadec-11-enoyl-sn-glycerol 3-phosphate + Octadecenoate (n-C18:1)  (periplasm)
   Genes: pldA [b3821]

144. Phospholipase A2 (phosphatidate, n-C18:1) (periplasm) (PLIPA2A181pp)
   H2O + 1,2-dioctadec-11-enoyl-sn-glycerol 3-phosphate -> 1-octadec-11-enoyl-sn-glycerol 3-phosphate + H+ + Octadecenoate (n-C18:1)  (periplasm)
   Genes: pldA [b3821]

145. Lysophospholipase L1 (2-acylglycerophosphotidate, n-C18:1) (periplasm) (LPLIPAL1A181pp)
   1-octadec-11-enoyl-sn-glycerol 3-phosphate + H2O -> Glycerol 3-phosphate + H+ + Octadecenoate (n-C18:1)  (periplasm)
   Genes: tesA [b0494]

146. Phosphatidate phosphatase (periplasmic, n-C18:1) (PAPA181pp)
   H2O + 1,2-dioctadec-11-enoyl-sn-glycerol 3-phosphate -> 1,2-Diacyl-sn-glycerol (dioctadec-11-enoyl, n-C18:1) + Phosphate  (periplasm)
   Genes: pgpB [b1278]

147. Phospholipase A1 (phosphatidylglycerol, n-C18:1) (periplasm) (PLIPA1G181pp)
   H2O + Phosphatidylglycerol (dioctadec-11-enoyl, n-C18:1) -> 2-Acyl-sn-glycero-3-phosphoglycerol (n-C18:1) + H+ + Octadecenoate (n-C18:1)  (periplasm)
   Genes: pldA [b3821]

148. Phospholipase A2 (phosphatidylglycerol, n-C18:1) (periplasm) (PLIPA2G181pp)
   H2O + Phosphatidylglycerol (dioctadec-11-enoyl, n-C18:1) -> 1-Acyl-sn-glycero-3-phosphoglycerol (n-C18:1) + H+ + Octadecenoate (n-C18:1)  (periplasm)
   Genes: pldA [b3821]

149. Lysophospholipase L1 (2-acylglycerophosphoglycerol, n-C18:1) (periplasm) (LPLIPAL1G181pp)
   1-Acyl-sn-glycero-3-phosphoglycerol (n-C18:1) + H2O -> Glycerophosphoglycerol + H+ + Octadecenoate (n-C18:1)  (periplasm)
   Genes: tesA [b0494]

150. Cardiolipin synthase (periplasmic, n-C12:0) (CLPNS120pp)
   2 Phosphatidylglycerol (didodecanoyl, n-C12:0) <-> Cardiolipin (tetradodecanoyl, n-C12:0) + Glycerol  (periplasm)
   Genes: clsB [b0789] or clsA [b1249]

151. Cardiolipin hydrolase (periplasm, n-C12:0) (CLPNH120pp)
   Cardiolipin (tetradodecanoyl, n-C12:0) + H2O -> H+ + 1,2-didodecanoyl-sn-glycerol 3-phosphate + Phosphatidylglycerol (didodecanoyl, n-C12:0)  (periplasm)

152. Phosphatidate phosphatase (periplasmic, n-C12:0) (PAPA120pp)
   H2O + 1,2-didodecanoyl-sn-glycerol 3-phosphate -> 1,2-Diacyl-sn-glycerol (didodecanoyl, n-C12:0) + Phosphate  (periplasm)
   Genes: pgpB [b1278]

153. Phospholipase A2 (phosphatidate, n-C12:0) (periplasm) (PLIPA2A120pp), EC 3.1.1.4
   H2O + 1,2-didodecanoyl-sn-glycerol 3-phosphate -> 1-dodecanoyl-sn-glycerol 3-phosphate + Dodecanoate (n-C12:0) + H+  (periplasm)
   Genes: pldA [b3821]

154. Lysophospholipase L1 (2-acylglycerophosphotidate, n-C12:0) (periplasm) (LPLIPAL1A120pp), EC 3.1.1.5
   1-dodecanoyl-sn-glycerol 3-phosphate + H2O -> Dodecanoate (n-C12:0) + Glycerol 3-phosphate + H+  (periplasm)
   Genes: tesA [b0494]

155. Phospholipase A1 (phosphatidate, n-C12:0) (periplasm) (PLIPA1A120pp), EC 3.1.1.32
   H2O + 1,2-didodecanoyl-sn-glycerol 3-phosphate -> 2-dodecanoyl-sn-glycerol 3-phosphate + Dodecanoate (n-C12:0)  (periplasm)
   Genes: pldA [b3821]

156. Phospholipase A1 (phosphatidylglycerol, n-C12:0) (periplasm) (PLIPA1G120pp)
   H2O + Phosphatidylglycerol (didodecanoyl, n-C12:0) -> 2-Acyl-sn-glycero-3-phosphoglycerol (n-C12:0) + Dodecanoate (n-C12:0) + H+  (periplasm)
   Genes: pldA [b3821]

157. Phospholipase A2 (phosphatidylglycerol, n-C12:0) (periplasm) (PLIPA2G120pp)
   H2O + Phosphatidylglycerol (didodecanoyl, n-C12:0) -> 1-Acyl-sn-glycero-3-phosphoglycerol (n-C12:0) + Dodecanoate (n-C12:0) + H+  (periplasm)
   Genes: pldA [b3821]

158. Lysophospholipase L1 (2-acylglycerophosphoglycerol, n-C12:0) (periplasm) (LPLIPAL1G120pp)
   1-Acyl-sn-glycero-3-phosphoglycerol (n-C12:0) + H2O -> Dodecanoate (n-C12:0) + Glycerophosphoglycerol + H+  (periplasm)
   Genes: tesA [b0494]

159. Cardiolipin synthase (periplasmic, n-C16:0) (CLPNS160pp)
   2 Phosphatidylglycerol (dihexadecanoyl, n-C16:0) <-> Cardiolipin (tetrahexadecanoyl, n-C16:0) + Glycerol  (periplasm)
   Genes: clsB [b0789] or clsA [b1249]

160. Cardiolipin hydrolase (periplasm, n-C16:0) (CLPNH160pp)
   Cardiolipin (tetrahexadecanoyl, n-C16:0) + H2O -> H+ + 1,2-dihexadecanoyl-sn-glycerol 3-phosphate + Phosphatidylglycerol (dihexadecanoyl, n-C16:0)  (periplasm)

161. Phosphatidate phosphatase (periplasmic, n-C16:0) (PAPA160pp), EC 3.1.3.4
   H2O + 1,2-dihexadecanoyl-sn-glycerol 3-phosphate -> 1,2-Diacyl-sn-glycerol (dihexadecanoyl, n-C16:0) + Phosphate  (periplasm)
   Genes: pgpB [b1278]

162. Phospholipase A2 (phosphatidate, n-C16:0) (periplasm) (PLIPA2A160pp), EC 3.1.1.4
   H2O + 1,2-dihexadecanoyl-sn-glycerol 3-phosphate -> 1-hexadecanoyl-sn-glycerol 3-phosphate + H+ + Hexadecanoate (n-C16:0)  (periplasm)
   Genes: pldA [b3821]

163. Lysophospholipase L1 (2-acylglycerophosphotidate, n-C16:0) (periplasm) (LPLIPAL1A160pp), EC 3.1.1.5
   1-hexadecanoyl-sn-glycerol 3-phosphate + H2O -> Glycerol 3-phosphate + H+ + Hexadecanoate (n-C16:0)  (periplasm)
   Genes: tesA [b0494]

164. Phospholipase A1 (phosphatidate, n-C16:0) (periplasm) (PLIPA1A160pp), EC 3.1.1.32
   H2O + 1,2-dihexadecanoyl-sn-glycerol 3-phosphate -> 2-hexadecanoyl-sn-glycerol 3-phosphate + Hexadecanoate (n-C16:0)  (periplasm)
   Genes: pldA [b3821]

165. Phospholipase A2 (phosphatidylglycerol, n-C16:0) (periplasm) (PLIPA2G160pp)
   H2O + Phosphatidylglycerol (dihexadecanoyl, n-C16:0) -> 1-Acyl-sn-glycero-3-phosphoglycerol (n-C16:0) + H+ + Hexadecanoate (n-C16:0)  (periplasm)
   Genes: pldA [b3821]

166. Lysophospholipase L1 (2-acylglycerophosphoglycerol, n-C16:0) (periplasm) (LPLIPAL1G160pp)
   1-Acyl-sn-glycero-3-phosphoglycerol (n-C16:0) + H2O -> Glycerophosphoglycerol + H+ + Hexadecanoate (n-C16:0)  (periplasm)
   Genes: tesA [b0494]

167. Phospholipase A1 (phosphatidylglycerol, n-C16:0) (periplasm) (PLIPA1G160pp)
   H2O + Phosphatidylglycerol (dihexadecanoyl, n-C16:0) -> 2-Acyl-sn-glycero-3-phosphoglycerol (n-C16:0) + H+ + Hexadecanoate (n-C16:0)  (periplasm)
   Genes: pldA [b3821]

168. Cardiolipin synthase (periplasmic, n-C16:1) (CLPNS161pp)
   2 Phosphatidylglycerol (dihexadec-9-enoyl, n-C16:1) <-> Cardiolipin (tetrahexadec-9-enoyl, n-C16:1) + Glycerol  (periplasm)
   Genes: clsA [b1249] or clsB [b0789]

169. Cardiolipin hydrolase (periplasm, n-C16:1) (CLPNH161pp)
   Cardiolipin (tetrahexadec-9-enoyl, n-C16:1) + H2O -> H+ + 1,2-dihexadec-9-enoyl-sn-glycerol 3-phosphate + Phosphatidylglycerol (dihexadec-9-enoyl, n-C16:1)  (periplasm)

170. Phosphatidate phosphatase (periplasmic, n-C16:1) (PAPA161pp)
   H2O + 1,2-dihexadec-9-enoyl-sn-glycerol 3-phosphate -> 1,2-Diacyl-sn-glycerol (dihexadec-9-enoyl, n-C16:1) + Phosphate  (periplasm)
   Genes: pgpB [b1278]

171. Phospholipase A2 (phosphatidate, n-C16:1) (periplasm) (PLIPA2A161pp)
   H2O + 1,2-dihexadec-9-enoyl-sn-glycerol 3-phosphate -> 1-hexadec-9-enoyl-sn-glycerol 3-phosphate + H+ + Hexadecenoate (n-C16:1)  (periplasm)
   Genes: pldA [b3821]

172. Lysophospholipase L1 (2-acylglycerophosphotidate, n-C16:1) (periplasm) (LPLIPAL1A161pp)
   1-hexadec-9-enoyl-sn-glycerol 3-phosphate + H2O -> Glycerol 3-phosphate + H+ + Hexadecenoate (n-C16:1)  (periplasm)
   Genes: tesA [b0494]

173. Phospholipase A1 (phosphatidate, n-C16:1) (periplasm) (PLIPA1A161pp)
   H2O + 1,2-dihexadec-9-enoyl-sn-glycerol 3-phosphate -> 2-hexadec-9-enoyl-sn-glycerol 3-phosphate + Hexadecenoate (n-C16:1)  (periplasm)
   Genes: pldA [b3821]

174. Phospholipase A1 (phosphatidylglycerol, n-C16:1) (periplasm) (PLIPA1G161pp)
   H2O + Phosphatidylglycerol (dihexadec-9-enoyl, n-C16:1) -> 2-Acyl-sn-glycero-3-phosphoglycerol (n-C16:1) + H+ + Hexadecenoate (n-C16:1)  (periplasm)
   Genes: pldA [b3821]

175. Phospholipase A2 (phosphatidylglycerol, n-C16:1) (periplasm) (PLIPA2G161pp)
   H2O + Phosphatidylglycerol (dihexadec-9-enoyl, n-C16:1) -> 1-Acyl-sn-glycero-3-phosphoglycerol (n-C16:1) + H+ + Hexadecenoate (n-C16:1)  (periplasm)
   Genes: pldA [b3821]

176. Lysophospholipase L1 (2-acylglycerophosphoglycerol, n-C16:1) (periplasm) (LPLIPAL1G161pp)
   1-Acyl-sn-glycero-3-phosphoglycerol (n-C16:1) + H2O -> Glycerophosphoglycerol + H+ + Hexadecenoate (n-C16:1)  (periplasm)
   Genes: tesA [b0494]

177. Cardiolipin synthase (periplasmic, n-C14:0) (CLPNS140pp)
   2 Phosphatidylglycerol (ditetradecanoyl, n-C14:0) <-> Cardiolipin (tetratetradecanoyl, n-C14:0) + Glycerol  (periplasm)
   Genes: clsA [b1249] or clsB [b0789]

178. Cardiolipin hydrolase (periplasm, n-C14:0) (CLPNH140pp)
   Cardiolipin (tetratetradecanoyl, n-C14:0) + H2O -> H+ + 1,2-ditetradecanoyl-sn-glycerol 3-phosphate + Phosphatidylglycerol (ditetradecanoyl, n-C14:0)  (periplasm)

179. Phosphatidate phosphatase (periplasmic, n-C14:0) (PAPA140pp)
   H2O + 1,2-ditetradecanoyl-sn-glycerol 3-phosphate -> 1,2-Diacyl-sn-glycerol (ditetradecanoyl, n-C14:0) + Phosphate  (periplasm)
   Genes: pgpB [b1278]

180. Phospholipase A2 (phosphatidate, n-C14:0) (periplasm) (PLIPA2A140pp), EC 3.1.1.4
   H2O + 1,2-ditetradecanoyl-sn-glycerol 3-phosphate -> 1-tetradecanoyl-sn-glycerol 3-phosphate + H+ + Tetradecanoate (n-C14:0)  (periplasm)
   Genes: pldA [b3821]

181. Lysophospholipase L1 (2-acylglycerophosphotidate, n-C14:0) (periplasm) (LPLIPAL1A140pp), EC 3.1.1.5
   1-tetradecanoyl-sn-glycerol 3-phosphate + H2O -> Glycerol 3-phosphate + H+ + Tetradecanoate (n-C14:0)  (periplasm)
   Genes: tesA [b0494]

182. Phospholipase A1 (phosphatidate, n-C14:0) (periplasm) (PLIPA1A140pp), EC 3.1.1.32
   H2O + 1,2-ditetradecanoyl-sn-glycerol 3-phosphate -> 2-tetradecanoyl-sn-glycerol 3-phosphate + Tetradecanoate (n-C14:0)  (periplasm)
   Genes: pldA [b3821]

183. Cardiolipin synthase (periplasmic, n-C14:1) (CLPNS141pp)
   2 Phosphatidylglycerol (ditetradec-7-enoyl, n-C14:1) <-> Cardiolipin (tetratetradec-7-enoyl, n-C14:1) + Glycerol  (periplasm)
   Genes: clsA [b1249] or clsB [b0789]

184. Cardiolipin hydrolase (periplasm, n-C14:1) (CLPNH141pp)
   Cardiolipin (tetratetradec-7-enoyl, n-C14:1) + H2O -> H+ + 1,2-ditetradec-7-enoyl-sn-glycerol 3-phosphate + Phosphatidylglycerol (ditetradec-7-enoyl, n-C14:1)  (periplasm)

185. Phosphatidate phosphatase (periplasmic, n-C14:1) (PAPA141pp)
   H2O + 1,2-ditetradec-7-enoyl-sn-glycerol 3-phosphate -> 1,2-Diacyl-sn-glycerol (ditetradec-7-enoyl, n-C14:1) + Phosphate  (periplasm)
   Genes: pgpB [b1278]

186. Phospholipase A2 (phosphatidate, n-C14:1) (periplasm) (PLIPA2A141pp), EC 3.1.1.4
   H2O + 1,2-ditetradec-7-enoyl-sn-glycerol 3-phosphate -> 1-tetradec-7-enoyl-sn-glycerol 3-phosphate + H+ + Tetradecenoate (n-C14:1)  (periplasm)
   Genes: pldA [b3821]

187. Lysophospholipase L1 (2-acylglycerophosphotidate, n-C14:1) (periplasm) (LPLIPAL1A141pp), EC 3.1.1.5
   1-tetradec-7-enoyl-sn-glycerol 3-phosphate + H2O -> Glycerol 3-phosphate + H+ + Tetradecenoate (n-C14:1)  (periplasm)
   Genes: tesA [b0494]

188. Phospholipase A1 (phosphatidate, n-C14:1) (periplasm) (PLIPA1A141pp), EC 3.1.1.32
   H2O + 1,2-ditetradec-7-enoyl-sn-glycerol 3-phosphate -> 2-tetradec-7-enoyl-sn-glycerol 3-phosphate + Tetradecenoate (n-C14:1)  (periplasm)
   Genes: pldA [b3821]

189. Phospholipase A1 (phosphatidylglycerol, n-C14:1) (periplasm) (PLIPA1G141pp)
   H2O + Phosphatidylglycerol (ditetradec-7-enoyl, n-C14:1) -> 2-Acyl-sn-glycero-3-phosphoglycerol (n-C14:1) + H+ + Tetradecenoate (n-C14:1)  (periplasm)
   Genes: pldA [b3821]

190. Phospholipase A2 (phosphatidylglycerol, n-C14:1) (periplasm) (PLIPA2G141pp)
   H2O + Phosphatidylglycerol (ditetradec-7-enoyl, n-C14:1) -> 1-Acyl-sn-glycero-3-phosphoglycerol (n-C14:1) + H+ + Tetradecenoate (n-C14:1)  (periplasm)
   Genes: pldA [b3821]

191. Lysophospholipase L1 (2-acylglycerophosphoglycerol, n-C14:1) (periplasm) (LPLIPAL1G141pp)
   1-Acyl-sn-glycero-3-phosphoglycerol (n-C14:1) + H2O -> Glycerophosphoglycerol + H+ + Tetradecenoate (n-C14:1)  (periplasm)
   Genes: tesA [b0494]

192. Phosphatidylglycerol phosphate phosphatase (periplasm, n-C14:1) (PGPP141pp)
   H2O + Phosphatidylglycerophosphate (ditetradec-7-enoyl, n-C14:1) -> Phosphatidylglycerol (ditetradec-7-enoyl, n-C14:1) + Phosphate  (periplasm)
   Genes: pgpA [b0418] or pgpB [b1278]

193. Phosphatidylglycerol phosphate phosphatase (periplasm, n-C16:0) (PGPP160pp), EC 3.1.3.27
   H2O + Phosphatidylglycerophosphate (dihexadecanoyl, n-C16:0) -> Phosphatidylglycerol (dihexadecanoyl, n-C16:0) + Phosphate  (periplasm)
   Genes: pgpA [b0418] or pgpB [b1278]

194. Phosphatidylglycerol phosphate phosphatase (periplasm, n-C18:0) (PGPP180pp), EC 3.1.3.27
   H2O + Phosphatidylglycerophosphate (dioctadecanoyl, n-C18:0) -> Phosphatidylglycerol (dioctadecanoyl, n-C18:0) + Phosphate  (periplasm)
   Genes: pgpA [b0418] or pgpB [b1278]

195. Phospholipase A1 (phosphatidylethanolamine, n-C18:0) (periplasm) (PLIPA1E180pp), EC 3.1.1.32
   H2O + Phosphatidylethanolamine (dioctadecanoyl, n-C18:0) -> 2-Acyl-sn-glycero-3-phosphoethanolamine (n-C18:0) + H+ + Octadecanoate (n-C18:0)  (periplasm)
   Genes: pldA [b3821]

196. Glycerophosphodiester phosphodiesterase (Glycerophosphoserine) (GPDDA3), EC 3.1.4.46
   Glycerophosphoserine + H2O -> Glycerol 3-phosphate + H+ + L-Serine  (cytosol)
   Genes: ugpQ [b3449]

197. Lysophospholipase L2 (2-acylglycerophosphotidate, n-C14:1) (LPLIPAL2A141), EC 3.1.1.5
   2-tetradec-7-enoyl-sn-glycerol 3-phosphate + H2O -> Glycerol 3-phosphate + 2 H+ + Tetradecenoate (n-C14:1)  (cytosol)
   Genes: pldB [b3825]

198. Phospholipase A2 (phosphatidylethanolamine, n-C14:0) (periplasm) (PLIPA2E140pp)
   H2O + Phosphatidylethanolamine (ditetradecanoyl, n-C14:0) -> 1-Acyl-sn-glycero-3-phosphoethanolamine (n-C14:0) + H+ + Tetradecanoate (n-C14:0)  (periplasm)
   Genes: pldA [b3821]

199. Lysophospholipase L1 (2-acylglycerophosphoethanolamine, n-C14:0) (periplasm) (LPLIPAL1E140pp)
   1-Acyl-sn-glycero-3-phosphoethanolamine (n-C14:0) + H2O -> Sn-Glycero-3-phosphoethanolamine + H+ + Tetradecanoate (n-C14:0)  (periplasm)
   Genes: tesA [b0494]

200. Glycerophosphodiester phosphodiesterase (Glycerophosphoethanolamine) (GPDDA2pp), EC 3.1.4.2, 3.1.4.46
   Sn-Glycero-3-phosphoethanolamine + H2O -> Ethanolamine + Glycerol 3-phosphate + H+  (periplasm)
   Genes: glpQ [b2239]

201. Phospholipase A2 (phosphatidylethanolamine, n-C16:0) (periplasm) (PLIPA2E160pp)
   H2O + Phosphatidylethanolamine (dihexadecanoyl, n-C16:0) -> 1-Acyl-sn-glycero-3-phosphoethanolamine (n-C16:0) + H+ + Hexadecanoate (n-C16:0)  (periplasm)
   Genes: pldA [b3821]

202. Lysophospholipase L1 (2-acylglycerophosphoethanolamine, n-C16:0) (periplasm) (LPLIPAL1E160pp)
   1-Acyl-sn-glycero-3-phosphoethanolamine (n-C16:0) + H2O -> Sn-Glycero-3-phosphoethanolamine + H+ + Hexadecanoate (n-C16:0)  (periplasm)
   Genes: tesA [b0494]

203. Aldose reductase (acetol) (ALR4x)
   Acetol cytosol + H+ + NADH -> (R)-Propane-1,2-diol + NAD+  (cytosol)
   Genes: gldA [b3945]

204. Phospholipase A2 (phosphatidylethanolamine, n-C14:1) (periplasm) (PLIPA2E141pp)
   H2O + Phosphatidylethanolamine (ditetradec-7-enoyl, n-C14:1) -> 1-Acyl-sn-glycero-3-phosphoethanolamine (n-C14:1) + H+ + Tetradecenoate (n-C14:1)  (periplasm)
   Genes: pldA [b3821]

205. Lysophospholipase L1 (2-acylglycerophosphoethanolamine, n-C14:1) (periplasm) (LPLIPAL1E141pp)
   1-Acyl-sn-glycero-3-phosphoethanolamine (n-C14:1) + H2O -> Sn-Glycero-3-phosphoethanolamine + H+ + Tetradecenoate (n-C14:1)  (periplasm)
   Genes: tesA [b0494]

206. Phospholipase A2 (phosphatidylethanolamine, n-C18:1) (periplasm) (PLIPA2E181pp)
   H2O + Phosphatidylethanolamine (dioctadec-11-enoyl, n-C18:1) -> 1-Acyl-sn-glycero-3-phosphoethanolamine (n-C18:1) + H+ + Octadecenoate (n-C18:1)  (periplasm)
   Genes: pldA [b3821]

207. Lysophospholipase L1 (2-acylglycerophosphoethanolamine, n-C18:1) (periplasm) (LPLIPAL1E181pp)
   1-Acyl-sn-glycero-3-phosphoethanolamine (n-C18:1) + H2O -> Sn-Glycero-3-phosphoethanolamine + H+ + Octadecenoate (n-C18:1)  (periplasm)
   Genes: tesA [b0494]

208. Phosphatidylglycerol phosphate phosphatase (periplasm, n-C14:0) (PGPP120pp), EC 3.1.3.27
   H2O + Phosphatidylglycerophosphate (didodecanoyl, n-C12:0) -> Phosphatidylglycerol (didodecanoyl, n-C12:0) + Phosphate  (periplasm)
   Genes: pgpA [b0418] or pgpB [b1278]

209. Phosphatidylglycerol phosphate phosphatase (periplasm, n-C18:1) (PGPP181pp), EC 3.1.3.27
   H2O + Phosphatidylglycerophosphate (dioctadec-11-enoyl, n-C18:1) -> Phosphatidylglycerol (dioctadec-11-enoyl, n-C18:1) + Phosphate  (periplasm)
   Genes: pgpA [b0418] or pgpB [b1278]

210. Phospholipase A1 (phosphatidylethanolamine, n-C14:1) (periplasm) (PLIPA1E141pp)
   H2O + Phosphatidylethanolamine (ditetradec-7-enoyl, n-C14:1) -> 2-Acyl-sn-glycero-3-phosphoethanolamine (n-C14:1) + H+ + Tetradecenoate (n-C14:1)  (periplasm)
   Genes: pldA [b3821]

211. Lysophospholipase L2 (2-acylglycerophosphoethanolamine, n-C16:0) (LPLIPAL2E160), EC 3.1.1.5
   2-Acyl-sn-glycero-3-phosphoethanolamine (n-C16:0) + H2O -> Sn-Glycero-3-phosphoethanolamine + H+ + Hexadecanoate (n-C16:0)  (cytosol)
   Genes: pldB [b3825]

212. 2-acyl-glycerophospho-ethanolamine acyltransferase (n-C16:0) (2AGPEAT160), EC 2.3.1.40
   2-Acyl-sn-glycero-3-phosphoethanolamine (n-C16:0) + ATP + Hexadecanoate (n-C16:0) -> AMP + Phosphatidylethanolamine (dihexadecanoyl, n-C16:0) + Diphosphate  (cytosol)
   Genes: aas [b2836]

213. 2-acyl-glycerophospho-glycerol acyltransferase (n-C16:0) (2AGPGAT160)
   2-Acyl-sn-glycero-3-phosphoglycerol (n-C16:0) + ATP + Hexadecanoate (n-C16:0) -> AMP + Phosphatidylglycerol (dihexadecanoyl, n-C16:0) + Diphosphate  (cytosol)
   Genes: aas [b2836]

214. Lysophospholipase L2 (2-acylglycerophosphoglycerol, n-C14:0) (LPLIPAL2G140)
   2-Acyl-sn-glycero-3-phosphoglycerol (n-C14:0) + H2O -> Glycerophosphoglycerol + H+ + Tetradecanoate (n-C14:0)  (cytosol)
   Genes: pldB [b3825]

215. Lysophospholipase L2 (2-acylglycerophosphoglycerol, n-C16:0) (LPLIPAL2G160)
   2-Acyl-sn-glycero-3-phosphoglycerol (n-C16:0) + H2O -> Glycerophosphoglycerol + H+ + Hexadecanoate (n-C16:0)  (cytosol)
   Genes: pldB [b3825]

216. Lysophospholipase L2 (2-acylglycerophosphoglycerol, n-C12:0) (LPLIPAL2G120)
   2-Acyl-sn-glycero-3-phosphoglycerol (n-C12:0) + H2O -> Dodecanoate (n-C12:0) + Glycerophosphoglycerol + H+  (cytosol)
   Genes: pldB [b3825]

217. 2-acyl-glycerophospho-ethanolamine acyltransferase (n-C12:0) (2AGPEAT120)
   2-Acyl-sn-glycero-3-phosphoethanolamine (n-C12:0) + ATP + Dodecanoate (n-C12:0) -> AMP + Phosphatidylethanolamine (didodecanoyl, n-C12:0) + Diphosphate  (cytosol)
   Genes: aas [b2836]

218. 2-acyl-glycerophospho-glycerol acyltransferase (n-C12:0) (2AGPGAT120)
   2-Acyl-sn-glycero-3-phosphoglycerol (n-C12:0) + ATP + Dodecanoate (n-C12:0) -> AMP + Phosphatidylglycerol (didodecanoyl, n-C12:0) + Diphosphate  (cytosol)
   Genes: aas [b2836]

219. Phosphatidylglycerol phosphate phosphatase (periplasm, n-C16:1) (PGPP161pp), EC 3.1.3.27
   H2O + Phosphatidylglycerophosphate (dihexadec-9-enoyl, n-C16:1) -> Phosphatidylglycerol (dihexadec-9-enoyl, n-C16:1) + Phosphate  (periplasm)
   Genes: pgpA [b0418] or pgpB [b1278]

220. Lysophospholipase L2 (2-acylglycerophosphoethanolamine, n-C12:0) (LPLIPAL2E120)
   2-Acyl-sn-glycero-3-phosphoethanolamine (n-C12:0) + H2O -> Dodecanoate (n-C12:0) + Sn-Glycero-3-phosphoethanolamine + H+  (cytosol)
   Genes: pldB [b3825]

221. Phospholipase A2 (phosphatidylethanolamine, n-C12:0) (periplasm) (PLIPA2E120pp)
   H2O + Phosphatidylethanolamine (didodecanoyl, n-C12:0) -> 1-Acyl-sn-glycero-3-phosphoethanolamine (n-C12:0) + Dodecanoate (n-C12:0) + H+  (periplasm)
   Genes: pldA [b3821]

222. Lysophospholipase L1 (2-acylglycerophosphoethanolamine, n-C12:0) (periplasm) (LPLIPAL1E120pp)
   1-Acyl-sn-glycero-3-phosphoethanolamine (n-C12:0) + H2O -> Dodecanoate (n-C12:0) + Sn-Glycero-3-phosphoethanolamine + H+  (periplasm)
   Genes: tesA [b0494]

223. Lysophospholipase L2 (2-acylglycerophosphotidate, n-C14:0) (LPLIPAL2A140), EC 3.1.1.5
   2-tetradecanoyl-sn-glycerol 3-phosphate + H2O -> Glycerol 3-phosphate + 2 H+ + Tetradecanoate (n-C14:0)  (cytosol)
   Genes: pldB [b3825]

224. Lysophospholipase L2 (2-acylglycerophosphotidate, n-C16:0) (LPLIPAL2A160), EC 3.1.1.5
   2-hexadecanoyl-sn-glycerol 3-phosphate + H2O -> Glycerol 3-phosphate + 2 H+ + Hexadecanoate (n-C16:0)  (cytosol)
   Genes: pldB [b3825]

225. Lysophospholipase L2 (2-acylglycerophosphotidate, n-C16:1) (LPLIPAL2A161)
   2-hexadec-9-enoyl-sn-glycerol 3-phosphate + H2O -> Glycerol 3-phosphate + 2 H+ + Hexadecenoate (n-C16:1)  (cytosol)
   Genes: pldB [b3825]

226. Lysophospholipase L2 (2-acylglycerophosphotidate, n-C18:0) (LPLIPAL2A180), EC 3.1.1.5
   2-octadecanoyl-sn-glycerol 3-phosphate + H2O -> Glycerol 3-phosphate + 2 H+ + Octadecanoate (n-C18:0)  (cytosol)
   Genes: pldB [b3825]

227. Lysophospholipase L2 (2-acylglycerophosphotidate, n-C18:1) (LPLIPAL2A181)
   2-octadec-11-enoyl-sn-glycerol 3-phosphate + H2O -> Glycerol 3-phosphate + 2 H+ + Octadecenoate (n-C18:1)  (cytosol)
   Genes: pldB [b3825]

228. Lysophospholipase L2 (2-acylglycerophosphotidate, n-C12:0) (LPLIPAL2A120), EC 3.1.1.5
   2-dodecanoyl-sn-glycerol 3-phosphate + H2O -> Dodecanoate (n-C12:0) + Glycerol 3-phosphate + 2 H+  (cytosol)
   Genes: pldB [b3825]

229. Phospholipase A2 (phosphatidylethanolamine, n-C16:1) (periplasm) (PLIPA2E161pp)
   H2O + Phosphatidylethanolamine (dihexadec-9enoyl, n-C16:1) -> 1-Acyl-sn-glycero-3-phosphoethanolamine (n-C16:1) + H+ + Hexadecenoate (n-C16:1)  (periplasm)
   Genes: pldA [b3821]

230. Lysophospholipase L1 (2-acylglycerophosphoethanolamine, n-C16:1) (periplasm) (LPLIPAL1E161pp)
   1-Acyl-sn-glycero-3-phosphoethanolamine (n-C16:1) + H2O -> Sn-Glycero-3-phosphoethanolamine + H+ + Hexadecenoate (n-C16:1)  (periplasm)
   Genes: tesA [b0494]

231. Phospholipase A2 (phosphatidylethanolamine, n-C18:0) (periplasm) (PLIPA2E180pp)
   H2O + Phosphatidylethanolamine (dioctadecanoyl, n-C18:0) -> 1-Acyl-sn-glycero-3-phosphoethanolamine (n-C18:0) + H+ + Octadecanoate (n-C18:0)  (periplasm)
   Genes: pldA [b3821]

232. Lysophospholipase L1 (2-acylglycerophosphoethanolamine, n-C18:0) (periplasm) (LPLIPAL1E180pp)
   1-Acyl-sn-glycero-3-phosphoethanolamine (n-C18:0) + H2O -> Sn-Glycero-3-phosphoethanolamine + H+ + Octadecanoate (n-C18:0)  (periplasm)
   Genes: tesA [b0494]

233. Acyl-(acyl carrier protein):phosphate acyltransferase (C14:1) (ACPPAT141)
   H+ + Phosphate + Cis-tetradec-7-enoyl-[acyl-carrier protein] (n-C14:1) -> Acyl carrier protein + Tetradecanoyl-phosphate (n-C14:1)  (cytosol)
   Genes: acpP [b1094] and plsX [b1090]

234. Acylphosphatase (C14:1) (APH141)
   H2O + Tetradecanoyl-phosphate (n-C14:1) -> 2 H+ + Phosphate + Tetradecenoate (n-C14:1)  (cytosol)
   Genes: yccX [b0968]

235. Acyl-(acyl carrier protein):phosphate acyltransferase (C16:1) (ACPPAT161)
   H+ + Cis-hexadec-9-enoyl-[acyl-carrier protein] (n-C16:1) + Phosphate -> Acyl carrier protein + Hexadecanoyl-phosphate (n-C16:1)  (cytosol)
   Genes: acpP [b1094] and plsX [b1090]

236. Acylphosphatase (C16:1) (APH161)
   H2O + Hexadecanoyl-phosphate (n-C16:1) -> 2 H+ + Hexadecenoate (n-C16:1) + Phosphate  (cytosol)
   Genes: yccX [b0968]

237. Acyl-(acyl carrier protein):phosphate acyltransferase (C18:0) (ACPPAT180)
   H+ + Octadecanoyl-ACP (n-C18:0ACP) + Phosphate -> Acyl carrier protein + Octadecanoyl-phosphate (n-C18:0)  (cytosol)
   Genes: acpP [b1094] and plsX [b1090]

238. Acylphosphatase (C18:0) (APH180)
   H2O + Octadecanoyl-phosphate (n-C18:0) -> 2 H+ + Octadecanoate (n-C18:0) + Phosphate  (cytosol)
   Genes: yccX [b0968]

239. Acyl-(acyl carrier protein):phosphate acyltransferase (C12:0) (ACPPAT120)
   Dodecanoyl-ACP (n-C12:0ACP) + H+ + Phosphate -> Acyl carrier protein + Dodecanoly-phosphate (n-C12:0)  (cytosol)
   Genes: acpP [b1094] and plsX [b1090]

240. Acylphosphatase (C12:0) (APH120)
   Dodecanoly-phosphate (n-C12:0) + H2O -> Dodecanoate (n-C12:0) + 2 H+ + Phosphate  (cytosol)
   Genes: yccX [b0968]

241. Acyl-(acyl carrier protein):phosphate acyltransferase (C16:0) (ACPPAT160)
   H+ + Palmitoyl-ACP (n-C16:0ACP) + Phosphate -> Acyl carrier protein + Hexadecanoyl-phosphate (n-C16:0)  (cytosol)
   Genes: acpP [b1094] and plsX [b1090]

242. Acylphosphatase (C16:0) (APH160)
   H2O + Hexadecanoyl-phosphate (n-C16:0) -> 2 H+ + Hexadecanoate (n-C16:0) + Phosphate  (cytosol)
   Genes: yccX [b0968]

243. Acyl-(acyl carrier protein):phosphate acyltransferase (C18:1) (ACPPAT181)
   H+ + Cis-octadec-11-enoyl-[acyl-carrier protein] (n-C18:1) + Phosphate -> Acyl carrier protein + Octadecanoyl-phosphate (n-C18:1)  (cytosol)
   Genes: acpP [b1094] and plsX [b1090]

244. Acylphosphatase (C18:1) (APH181)
   H2O + Octadecanoyl-phosphate (n-C18:1) -> 2 H+ + Octadecenoate (n-C18:1) + Phosphate  (cytosol)
   Genes: yccX [b0968]

245. Acyl-(acyl carrier protein):phosphate acyltransferase (C14:0) (ACPPAT140)
   H+ + Myristoyl-ACP (n-C14:0ACP) + Phosphate -> Acyl carrier protein + Tetradecanoyl-phosphate (n-C14:0)  (cytosol)
   Genes: acpP [b1094] and plsX [b1090]

246. Acylphosphatase (C14:0) (APH140)
   H2O + Tetradecanoyl-phosphate (n-C14:0) -> 2 H+ + Phosphate + Tetradecanoate (n-C14:0)  (cytosol)
   Genes: yccX [b0968]